Base excision repair - Synechococcus sp. CC9605
KEGG pathway syd03410
Organism: Synechococcus sp. CC9605 (Prokaryotes > Bacteria > Cyanobacteriota > Synechococcus)
Derived from the reference map by orthology, which does not show that the pathway is active here.
Class: Genetic Information Processing > Replication and repair

[Genes]
Syncc9605_1489: endonuclease III [K10773; EC 3.2.2.-, 4.2.99.18]
Syncc9605_0099: mutator mutT protein [K03575; EC 3.2.2.31]
Syncc9605_0291: DNA-3-methyladenine glycosylase [K03652; EC 3.2.2.21]
Syncc9605_0492: formamidopyrimidine-DNA glycosylase [K10563; EC 3.2.2.23, 4.2.99.18]
Syncc9605_1297: phage SPO1 DNA polymerase-related protein [K21929; EC 3.2.2.27]
Syncc9605_0661: exodeoxyribonuclease III [K01142; EC 3.1.11.2]
Syncc9605_1318: single-stranded-DNA-specific exonuclease RecJ [K07462; EC 3.1.-.-]
Syncc9605_2552: DNA ligase, NAD-dependent [K01972; EC 6.5.1.2]
